# Valine, leucine and isoleucine degradation - Porphyromonas gingivalis W83
KEGG pathway pgi00280
Organism: Porphyromonas gingivalis W83 (Prokaryotes > Bacteria > Bacteroidota > Porphyromonas)
Genes are placed on KEGG's reference pathway by orthology. The organism may not use every step.
Class: Metabolism > Amino acid metabolism

[Propanoyl-CoA metabolism, propanoyl-CoA => succinyl-CoA (module M00741, partly present)]
(1) Propanoyl-CoA => (S)-Methylmalonyl-CoA. Reaction R01859. No gene is listed for this step.
(2) (S)-Methylmalonyl-CoA <=> (R)-Methylmalonyl-CoA. (R)-Methylmalonyl-CoA <=> (S)-Methylmalonyl-CoA (R02765, EC 5.1.99.1). Catalysed by methylmalonyl-CoA/ethylmalonyl-CoA epimerase: PG_1613.
(3) (R)-Methylmalonyl-CoA <=> Succinyl-CoA (R00833, EC 5.4.99.2). Catalysed by methylmalonyl-CoA mutase: mutA (PG_1656), mutB (PG_1657).

[Further reactions]
- L-Leucine <=> 4-Methyl-2-oxopentanoate. L-Leucine + 2-Oxoglutarate <=> 4-Methyl-2-oxopentanoate + L-Glutamate (R01090, EC 2.6.1.42). Catalysed by branched-chain amino acid aminotransferase: ilvE (PG_1290).
- Enzyme N6-(dihydrolipoyl)lysine => Enzyme N6-(lipoyl)lysine. Enzyme N6-(dihydrolipoyl)lysine + NAD+ <=> Enzyme N6-(lipoyl)lysine + NADH + H+ (R07618, EC 1.8.1.4). Catalysed by dihydrolipoyl dehydrogenase: pdhD (PG_0802).
- (S)-2-Methylbutanoyl-CoA => 2-Methylbut-2-enoyl-CoA. (S)-2-Methylbutanoyl-CoA + Acceptor <=> 2-Methylbut-2-enoyl-CoA + Reduced acceptor (R03172, EC 1.3.8.1). Catalysed by butyryl-CoA dehydrogenase: acdA (PG_1076).
- 2-Methylpropanoyl-CoA => 2-Methylprop-2-enoyl-CoA. 2-Methylpropanoyl-CoA + Acceptor <=> 2-Methylprop-2-enoyl-CoA + Reduced acceptor (R02661, EC 1.3.8.1). Catalysed by butyryl-CoA dehydrogenase: acdA.
- L-Valine <=> 3-Methyl-2-oxobutanoic acid. L-Valine + 2-Oxoglutarate <=> 3-Methyl-2-oxobutanoic acid + L-Glutamate (R01214, EC 2.6.1.42). Catalysed by branched-chain amino acid aminotransferase: ilvE.
- L-Isoleucine <=> (S)-3-Methyl-2-oxopentanoic acid. L-Isoleucine + 2-Oxoglutarate <=> (S)-3-Methyl-2-oxopentanoic acid + L-Glutamate (R02199, EC 2.6.1.42). Catalysed by branched-chain amino acid aminotransferase: ilvE.
